PJ (cumbof/muODE): reductive acetyl coenzyme A pathway I (homoacetogenic bacteria)
Organism: an organism or community that the file does not name
3 reactions and 2 genes.

reaction | equation | compartment | EC | gene rule | PMID
rxn00690_c0: Formate:tetrahydrofolate ligase (ADP-forming) | ATP + Formate + Tetrahydrofolate => Phosphate + ADP + 10-Formyltetrahydrofolate | cytosol | 6.3.4.3 | CP102285_1_1173 | -
rxn01211_c0: 5,10-Methenyltetrahydrofolate 5-hydrolase(decyclizing) | H2O + 5-10-Methenyltetrahydrofolate <=> H+ + 10-Formyltetrahydrofolate | cytosol | 3.5.4.9 | CP102285_1_528 | -
rxn00907_c0: 5,10-methylenetetrahydrofolate:NADP+ oxidoreductase | NADP + 5-10-Methylenetetrahydrofolate <=> NADPH + 5-10-Methenyltetrahydrofolate | cytosol | 1.5.1.5 | CP102285_1_528 | -